One subsystem of output_orthofinder_from_UTI89 (PaulineGHG/aucomana), a genome-scale metabolic model of an organism or community that the file does not name: 6 reactions and 7 genes.

1. glutamyl-tRNA synthetase
   ATP + a tRNAglu + L-glutamate -> an L-glutamyl-[tRNAGlu] + diphosphate + AMP  (cytosol)
   Genes: (ECIAI1_0142) or (ECIAI1_2463)

2. glutamyl-tRNA reductase
   an L-glutamyl-[tRNAGlu] + NADPH + H+ -> (S)-4-amino-5-oxopentanoate + NADP+ + a tRNAglu  (cytosol)
   Genes: ECIAI1_1231

3. glutamate-1-semialdehyde 2,1-aminomutase
   (S)-4-amino-5-oxopentanoate -> 5-aminolevulinate  (cytosol)
   Genes: ECIAI1_0152

4. delta-aminolevulinic acid dehydratase
   2 5-aminolevulinate -> 2 H2O + H+ + porphobilinogen  (cytosol)
   Genes: ECIAI1_0368

5. porphobilinogen deaminase
   4 porphobilinogen + H2O -> preuroporphyrinogen + 4 ammonium  (cytosol)
   Genes: ECIAI1_3991

6. uroporphyrinogen-III synthase
   preuroporphyrinogen -> H2O + uroporphyrinogen-III  (cytosol)
   Genes: ECIAI1_3990

Genes: ECIAI1_0142, ECIAI1_2463, ECIAI1_1231, ECIAI1_0152, ECIAI1_3991, ECIAI1_0368, ECIAI1_3990

Subsystem: tetrapyrrole biosynthesis I (from glutamate)